Aminobenzoate degradation in Gardnerella vaginalis
Subsystem of 2702.343 (emmamglass/Gardnerella_Pangenome), a genome-scale metabolic model of Gardnerella vaginalis. It holds 4 reactions and 4 genes.
The model file names no subsystems; reactions are grouped by the subsystem or pathway that their identifiers have in BiGG, VMH, KEGG or MetaCyc, so a group may be only a fragment of its pathway.
Identifiers like lagg:B0E33_10030 are KEGG genes, often of other species, which seem to stand in for this genome's matching genes.

1. Acylamide aminohydrolase, EC 3.5.1.4
   Benzamide + H2O => Benzoate + NH3  (cytosol)
   Genes: lagg:B0E33_10030 or vei:Veis_0353

2. vanillin:NAD oxidoreductase, EC 1.2.1.67
   Vanillin + H2O + NAD <=> Vanillate + NADH + 2 H+  (cytosol)
   Genes: phr:C6569_00880

3. nitrosobenzene:NADP+ oxidoreductase, EC 1.7.1.-
   Nitrobenzol + NADPH + H+ <=> Nitrosobenzene + H2O + NADP  (cytosol)
   Genes: ag:AAK26512

4. hydroxylaminobenzene:NADP+ oxidoreductase, EC 1.7.1.-
   NADPH + H+ + Nitrosobenzene <=> N-Hydroxyarylamine + NADP  (cytosol)
   Genes: ag:AAK26512